The Consensus Genome-Scale Metabolic Model of Yeast (hongzhonglu/digital_cell_course), a genome-scale metabolic model of Saccharomyces cerevisiae S288C: subsystems with one or two reactions

Biotin metabolism
1. 8-amino-7-oxononanoate synthase (r_0094)
   H+ + L-alanine + pimeloyl-CoA -> 8-amino-7-oxononanoate + CO2 + CoA  (cytoplasm)
   Evidence: PMID 16269718
   Note: model.S(601,77) curated (PR #222)

Glycosylphosphatidylinositol (gpi)-anchor biosynthesis
1. GPI-anchor assembly, step 6 (r_0520), EC 2.-.-.-
   6-O-[alpha-D-mannosyl-(1->4)-alpha-D-glucosaminyl]-O-acyl-1-phosphatidyl-1D-myo-inositol + phosphatidylethanolamine backbone <-> 6-O-{2-O-[(2-aminoethyl)phosphoryl]-alpha-D-mannosyl-(1->4)-alpha-D-glucosaminyl}-O-acyl-1-phosphatidyl-1D-myo-inositol  (endoplasmic reticulum)
   Genes: MCD4
   Evidence: PMID 11102867
2. GPI-anchor assembly, step 9 (r_0523), EC 2.-.-.-
   6-O-{alpha-D-mannosyl-(1->2)-alpha-D-mannosyl-(1->6)-2-O-[(2-aminoethyl)phosphoryl]-alpha-D-mannosyl-(1->4)-alpha-D-glucosaminyl}-O-acyl-1-phosphatidyl-1D-myo-inositol + phosphatidylethanolamine backbone <-> 6-[6-(2-aminoethylphosphoryl)-alpha-mannosyl-(1->6)-2-(2-aminoethylphosphoryl)-alpha-mannosyl-(1->6)-alpha-2-(2-aminoethylphosphoryl)mannosyl-(1->4)-alpha-glucosaminyl]-O-acyl-1-phosphatidyl-1D-myo-inositol + diglyceride backbone  (endoplasmic reticulum)
   Genes: GPI11 or GPI13
   Evidence: PMID 10793139

C5-branched dibasic acid metabolism
1. spontaneous cis-aconitate(3-) to trans-aconitate (r_1008)
   cis-aconitate <-> trans-aconitate  (mitochondrion)
   Evidence: PMID 11329290
2. spontaneous cis-aconitate(3-) to trans-aconitate (r_1009)
   cis-aconitate <-> trans-aconitate  (cytoplasm)
   Evidence: PMID 11329290

Transport [e, ce]
1. zymosterol transport (r_1278)
   zymosterol [extracellular] <-> zymosterol [cell envelope]
   Genes: PDR11 or AUS1
   Evidence: PMID 12077145

Propanoate metabolism
1. methylglyoxal synthase (r_1936)
   dihydroxyacetone phosphate -> methylglyoxal + phosphate  (cytoplasm)

Superoxide metabolism
1. superoxide:superoxide oxidoreductase (r_4190), EC 1.15.1.1
   2 H+ + 2 superoxide -> hydrogen peroxide + oxygen  (mitochondrion)
   Genes: SOD2
   Note: added after new annotation (PR #142) | rxnDirection curated (PR #227)
2. superoxide:superoxide oxidoreductase (r_4270), EC 1.15.1.1
   2 H+ + 2 superoxide -> hydrogen peroxide + oxygen  (cytoplasm)
   Genes: SOD1
   Note: added after new annotation (PR #142) | rxnDirection curated (PR #227)

Transport [m, v]
1. Zinc transporter YKE4 (r_4195)
   Zn(2+) [mitochondrion] <-> Zn(2+) [vacuole]
   Genes: ZRC1 or COT1
   Note: added after new annotation (PR #142)

Lipoic acid metabolism
1. octanoyl-[acp]:protein N6-octanoyltransferase (r_4280), EC 2.3.1.181
   octanoyl-ACP + Apoprotein <-> ACP1 + Protein N6-(octanoyl)lysine  (mitochondrion)
   Genes: LIP2
   Note: added after new annotation (PR #142)
2. lipoyl-[acp]:protein N6-lipoyltransferase (r_4281), EC 2.3.1.181
   Apoprotein + Lipoyl-[acp] <-> ACP1 + Protein N6-(lipoyl)lysine  (mitochondrion)
   Genes: LIP2
   Note: added after new annotation (PR #142)

Ascorbate and aldarate metabolism
1. D-Glucuronolactone:NAD+ oxidoreductase (r_4296), EC 1.2.1.3
   2 H2O + NAD + D-Glucuronolactone -> 3 H+ + NADH + D-Glucarate  (cytoplasm)
   Genes: HFD1
   Note: added after new annotation (PR #142) | rxnDirection curated (PR #227)
2. 4-Trimethylammoniobutanal:NAD+ 1-oxidoreductase; 4-Trimethylammoniobutanal:NAD+ oxidoreductase (r_4297), EC 1.2.1.3
   H2O + NAD + 4-Trimethylammoniobutanal <-> 2 H+ + NADH + 4-Trimethylammoniobutanoate  (cytoplasm)
   Genes: HFD1
   Note: added after new annotation (PR #142) | model.S(601,3658) curated (PR #222)

Insect hormone biosynthesis
1. farnesal:NAD+ oxidoreductase (r_4307), EC 1.2.1.3
   H2O + NAD + 2-trans,6-trans-Farnesal <-> 2 H+ + NADH + Farnesoic acid  (cytoplasm)
   Genes: HFD1
   Note: added after new annotation (PR #142) | model.S(601,3668) curated (PR #222)

Taurine and hypotaurine metabolism
1. alkaline phosphatase (r_4351), EC 3.1.3.-
   H2O + cysteamine S-phosphate -> phosphate + cysteamine  (cytoplasm)
   Note: added after the Biolog update (PR #149); rhea:37251;cysteamine S-phosphate_P Source
2. Cysteamine:oxygen oxidoreductase (r_4353), EC 1.13.11.19
   oxygen + cysteamine -> H+ + hypotaurine  (cytoplasm)
   Note: added after the Biolog update (PR #149); rhea:14409;cysteamine S-phosphate_P Source